AGORA2 Escherichia coli KTE189: Inositol phosphate metabolism
Organism: Escherichia coli KTE189
11 reactions and 10 genes.

- H2O + 1-phosphatidyl-1D-myo-inositol 3,4-bisphosphate(5-) → 1-phosphatidyl-1D-myo-inositol 3-phosphate(3-) + phosphate in the cytosol. 1-Phosphatidyl-1D-Myo-Inositol-3, 4-Bisphosphate 4-Phosphohydrolase (EC 3.1.3.66), encoded by A13O_RS18980.
- ATP + 1D-myo-inositol 1,4,5-trisphosphate(6-) → ADP + H+ + 1D-myo-inositol 1,3,4,5-tetrakisphosphate(8-) in the cytosol. Inositol-1, 4, 5-Trisphosphate 3-Kinase, encoded by WP_000570512.1 or A13O_RS14775.
- H2O + 1D-myo-inositol 1,3,4,5-tetrakisphosphate(8-) → 1D-myo-inositol 1,3,4-trisphosphate(6-) + phosphate in the cytosol. Inositol-1, 3, 4, 5-Trisphosphate 5-Phosphatase, encoded by WP_000589432.1.
- H2O + 1D-myo-inositol 1,4,5-trisphosphate(6-) → (1R,2R,3R,4R,5R,6S)-2,3,5,6-tetrahydroxy-4-(phosphonatooxy)cyclohexyl phosphate + phosphate in the cytosol. Inositol-1, 4, 5-Trisphosphate 5-Phosphatase, encoded by WP_000589432.1.
- H2O + 1D-myo-inositol 1-phosphate(2-) → myo-inositol + phosphate in the cytosol. Myo-Inositol 1-Phosphatase (EC 3.1.3.25), encoded by A13O_RS06450.
- H2O + 1D-myo-Inositol 3,4-bisphosphate → 1D-myo-inositol 3-phosphate(2-) + phosphate in the cytosol. Inositol-3, 4-Bisphosphate 4-Phosphatase (EC 3.1.3.66), encoded by A13O_RS18980.
- H2O + 1D-myo-inositol 3-phosphate(2-) → myo-inositol + phosphate in the cytosol. Myo-Inositol 3-Phosphatase (EC 3.1.3.25), encoded by A13O_RS06450.
- H2O + 1D-myo-inositol 4-phosphate(2-) → myo-inositol + phosphate in the cytosol. Myo-Inositol 4-Phosphatase (EC 3.1.3.25), encoded by A13O_RS06450.
- H2O + myo-inositol hexakisphosphate(12-) ⇌ myo-inositol 1,3,4,5,6-pentakisphosphate(10-) + phosphate in the cytosol. myo-Inositol-hexakisphosphate 6-phosphohydrolase, encoded by A13O_RS22870 or WP_001132964.1.
- H2O + 1-phosphatidyl-1D-myo-inositol 3,4,5-trisphosphate(7-) ⇌ phosphatidylinositol 4,5-bisphosphate + phosphate in the cytosol. Phosphatidylinositol-3,4,5-trisphosphate 3-phosphohydrolase, encoded by WP_000491481.1.
- ATP + 1-phosphatidyl-1D-myo-inositol 4-phosphate(3-) ⇌ ADP + H+ + phosphatidylinositol 4,5-bisphosphate in the cytosol. ATP:1-phosphatidyl-1D-myo-inositol-4-phosphate 5-phosphotransferase, encoded by WP_000193383.1 or WP_000818618.1.

Genes: A13O_RS18980, WP_000589432.1, WP_000570512.1, A13O_RS14775, A13O_RS06450, A13O_RS22870, WP_001132964.1, WP_000491481.1, WP_000193383.1, WP_000818618.1